Transport in Limosilactobacillus reuteri
Subsystem of Lactobacillus reuteri strain 484_32 (Tjmoutinho/Lactobacillus), a genome-scale metabolic model of Limosilactobacillus reuteri. It holds 102 reactions and 67 genes.
The model file names no subsystems; reactions are grouped by the subsystem or pathway that their identifiers have in BiGG, VMH, KEGG or MetaCyc, so a group may be only a fragment of its pathway.

reaction | equation | compartment | EC | gene rule | PMID
rxn05318_c: ADNt2r | H+ [extracellular] + Adenosine [extracellular] <=> H+ [cytosol] + Adenosine [cytosol] | several | - | 1598_._176_._peg_._1914 | -
rxn05667_c: Urea transport via facilitate diffusion | Urea [extracellular] <=> Urea [cytosol] | several | - | 1598_._176_._peg_._774 or 1598_._176_._peg_._1822 | -
rxn10118_c: hydrogenase (ubiquinone-8: 2 protons) | 2 H+ [cytosol] + H2 [cytosol] + Ubiquinone-8 [cytosol] => 2 H+ [extracellular] + Ubiquinol-8 [cytosol] | several | 1.18.99.1 | 1598_._176_._peg_._2534 | -
rxn05614_c: L-methionine R-oxide transport via ABC system | H2O [cytosol] + ATP [cytosol] + L-methionine R-oxide [extracellular] => ADP [cytosol] + Phosphate [cytosol] + H+ [cytosol] + L-methionine R-oxide [cytosol] | several | - | (1598_._176_._peg_._153 or 1598_._176_._peg_._388 or 1598_._176_._peg_._436) and 1598_._176_._peg_._438 | -
rxn10344_c: Lead (Pb+2) ABC transporter | H2O [cytosol] + ATP [cytosol] + Pb [cytosol] => ADP [cytosol] + Phosphate [cytosol] + H+ [cytosol] + Pb [extracellular] | several | - | 1598_._176_._peg_._2620 or 1598_._176_._peg_._452 or 1598_._176_._peg_._499 | -
rxn05582_c: glycine transport in/out via proton symport | Glycine [extracellular] + H+ [extracellular] <=> Glycine [cytosol] + H+ [cytosol] | several | 2.A.3.1.- | 1598_._176_._peg_._2671 or 1598_._176_._peg_._346 | -
rxn09685_c: deoxyuridine transport in via proton symport | H+ [extracellular] + Deoxyuridine [extracellular] <=> H+ [cytosol] + Deoxyuridine [cytosol] | several | - | 1598_._176_._peg_._1914 | -
rxn05647_c: salicin transport via PEP:Pyr PTS | Phosphoenolpyruvate [cytosol] + Salicin [extracellular] <=> Pyruvate [cytosol] + Salicin-6P [cytosol] | several | - | 1598_._176_._peg_._2582 or 1598_._176_._peg_._60 | -
rxn05569_c: D-glucosamine transport via PEP:Pyr PTS | Phosphoenolpyruvate [cytosol] + GLUM [extracellular] <=> Pyruvate [cytosol] + D-Glucosamine phosphate [cytosol] | several | - | 1598_._176_._peg_._2582 or 1598_._176_._peg_._60 | -
rxn05560_c: D-fructose transport via PEP:Pyr PTS | Phosphoenolpyruvate [cytosol] + D-Fructose [extracellular] <=> Pyruvate [cytosol] + D-fructose-1-phosphate [cytosol] | several | - | 1598_._176_._peg_._2582 or 1598_._176_._peg_._60 | -
rxn05617_c: mannitol transport via PEP:Pyr PTS | Phosphoenolpyruvate [cytosol] + D-Mannitol [extracellular] <=> Pyruvate [cytosol] + D-mannitol-1-phosphate [cytosol] | several | - | 1598_._176_._peg_._2582 or 1598_._176_._peg_._60 | -
rxn05607_c: maltose transport via PEP:Pyr PTS | Phosphoenolpyruvate [cytosol] + Maltose [extracellular] <=> Pyruvate [cytosol] + maltose-6-phosphate [cytosol] | several | - | 1598_._176_._peg_._2582 or 1598_._176_._peg_._60 | -
rxn05655_c: sucrose transport via PEP:Pyr PTS | Phosphoenolpyruvate [cytosol] + Sucrose [extracellular] <=> Pyruvate [cytosol] + 6-Phosphosucrose [cytosol] | several | - | 1598_._176_._peg_._2582 or 1598_._176_._peg_._60 | -
rxn05567_c: Galactitol transport via PEP:Pyr PTS | Phosphoenolpyruvate [cytosol] + Dulcose [extracellular] <=> Pyruvate [cytosol] + Galactitol 1-phosphate [cytosol] | several | - | (1598_._176_._peg_._2582 or 1598_._176_._peg_._60) and 1598_._176_._peg_._863 | -
rxn05485_c: N-Acetyl-D-glucosamine transport via PEP:Pyr PTS | Phosphoenolpyruvate [cytosol] + N-Acetyl-D-glucosamine [extracellular] <=> Pyruvate [cytosol] + N-Acetyl-D-glucosamine 6-phosphate [cytosol] | several | - | 1598_._176_._peg_._2582 or 1598_._176_._peg_._60 | -
rxn05501_c: arbutin transport via PEP:Pyr PTS | Phosphoenolpyruvate [cytosol] + Ursin [extracellular] <=> Pyruvate [cytosol] + Arbutin-6P [cytosol] | several | - | 1598_._176_._peg_._2582 or 1598_._176_._peg_._60 | -
rxn10184_c: D-sorbitol transport via PEP:Pyr PTS | Phosphoenolpyruvate [cytosol] + Sorbitol [extracellular] <=> Pyruvate [cytosol] + Sorbitol 6-phosphate [cytosol] | several | - | 1598_._176_._peg_._2582 or 1598_._176_._peg_._60 | -
rxn05610_c: D-mannose transport via PEP:Pyr PTS | Phosphoenolpyruvate [cytosol] + D-Mannose [extracellular] <=> Pyruvate [cytosol] + D-mannose-6-phosphate [cytosol] | several | - | 1598_._176_._peg_._2582 or 1598_._176_._peg_._60 | -
rxn05226_c: D-glucose transport via PEP:Pyr PTS | D-Glucose [extracellular] + Phosphoenolpyruvate [cytosol] <=> Pyruvate [cytosol] + D-glucose-6-phosphate [cytosol] | several | - | 1598_._176_._peg_._2582 or 1598_._176_._peg_._60 | -
rxn02005_c: trehalose transport via PEP:Pyr PTS | Phosphoenolpyruvate [cytosol] + TRHL [extracellular] <=> Pyruvate [cytosol] + Trehalose 6-phosphate [cytosol] | several | - | 1598_._176_._peg_._2582 or 1598_._176_._peg_._60 | -
rxn05518_c: cellobiose transport via PEP:Pyr PTS | Phosphoenolpyruvate [cytosol] + CELB [extracellular] <=> Pyruvate [cytosol] + cellobiose 6-phoshate [cytosol] | several | - | 1598_._176_._peg_._78 | -
rxn05516_c: Cadmium-translocating P-type ATPase | H2O [cytosol] + ATP [cytosol] + Cd2+ [cytosol] => ADP [cytosol] + Phosphate [cytosol] + H+ [cytosol] + Cd2+ [extracellular] | several | 3.6.3.3, 3.6.3.46, 3.A.3.-.- | 1598_._176_._peg_._2620 or 1598_._176_._peg_._452 or 1598_._176_._peg_._499 | -
rxn05316_c: INSt2r | H+ [extracellular] + Inosine [extracellular] <=> H+ [cytosol] + Inosine [cytosol] | several | - | 1598_._176_._peg_._1914 | -
rxn05319_c: H2Ot5 | H2O [cytosol] => H2O [extracellular] | several | - | - | -
rxn05298_c: Na+/glutamate symport | L-Glutamate [extracellular] + Na+ [extracellular] <=> L-Glutamate [cytosol] + Na+ [cytosol] | several | - | 1598_._176_._peg_._902 | -
rxn10136_c: 4-aminobutyrate/glutamate antiport | L-Glutamate [extracellular] + GABA [cytosol] <=> L-Glutamate [cytosol] + GABA [extracellular] | several | - | 1598_._176_._peg_._2540 or 1598_._176_._peg_._2542 | -
rxn05198_c: Transport of cytidine, extracellular | H+ [extracellular] + Cytidine [extracellular] <=> H+ [cytosol] + Cytidine [cytosol] | several | - | 1598_._176_._peg_._1914 | -
rxn05578_c: glycerol-3-phosphate transport in via proton symport | H+ [extracellular] + Glycerol-3-phosphate [extracellular] <=> H+ [cytosol] + Glycerol-3-phosphate [cytosol] | several | - | 1598_._176_._peg_._2165 | -
rxn05200_c: Transport of thymidine, extracellular | H+ [extracellular] + Thymidine [extracellular] <=> H+ [cytosol] + Thymidine [cytosol] | several | - | 1598_._176_._peg_._1914 | -
rxn05500_c: L-arabinose transport via proton symport | H+ [extracellular] + L-Arabinose [extracellular] <=> H+ [cytosol] + L-Arabinose [cytosol] | several | - | 1598_._176_._peg_._2561 | -
rxn05571_c: D-gluconate transport via proton symport, reversible | H+ [extracellular] + GLCN [extracellular] <=> H+ [cytosol] + GLCN [cytosol] | several | - | 1598_._176_._peg_._1923 | -
rxn05466_c: Ammonia transport via diffusion | NH3 [extracellular] <=> NH3 [cytosol] | several | - | 1598_._176_._peg_._1821 or 1598_._176_._peg_._1879 | -
rxn10131_c: arginine/ornithine antiporter | L-Arginine [extracellular] + Ornithine [cytosol] <=> L-Arginine [cytosol] + Ornithine [extracellular] | several | - | 1598_._176_._peg_._1549 or 1598_._176_._peg_._1859 or 1598_._176_._peg_._2353 or 1598_._176_._peg_._2592 or 1598_._176_._peg_._2593 | -
rxn05555_c: iron (II) transport via ABC system | H2O [cytosol] + ATP [cytosol] + Fe2+ [extracellular] => ADP [cytosol] + Phosphate [cytosol] + H+ [cytosol] + Fe2+ [cytosol] | several | - | 1598_._176_._peg_._693 or 1598_._176_._peg_._694 | -
rxn05145_c: phosphate-transporting ATPase | H2O [cytosol] + ATP [cytosol] + Phosphate [extracellular] <=> ADP [cytosol] + 2 Phosphate [cytosol] + H+ [cytosol] | several | 3.6.3.27, 3.A.1.7.-, 7.3.2.1 | 1598_._176_._peg_._1835 and 1598_._176_._peg_._1836 and 1598_._176_._peg_._1837 and 1598_._176_._peg_._1838 | -
rxn05219_c: nonpolar-amino-acid-transporting ATPase | H2O [cytosol] + ATP [cytosol] + L-Methionine [extracellular] => ADP [cytosol] + Phosphate [cytosol] + L-Methionine [cytosol] + H+ [cytosol] | several | 3.6.3.22 | (1598_._176_._peg_._153 or 1598_._176_._peg_._388 or 1598_._176_._peg_._436) and 1598_._176_._peg_._438 | -
rxn10113_c: cytochrome oxidase bo3 (ubiquinol-8: 2.5 protons) | 0.5 O2 [cytosol] + 2.5 H+ [cytosol] + Ubiquinol-8 [cytosol] => H2O [cytosol] + 2.5 H+ [extracellular] + Ubiquinone-8 [cytosol] | several | - | 1598_._176_._peg_._2533 and 1598_._176_._peg_._2534 | -
rxn05317_c: Transport of deoxyadenosine, extracellular | H+ [extracellular] + Deoxyadenosine [extracellular] <=> H+ [cytosol] + Deoxyadenosine [cytosol] | several | - | 1598_._176_._peg_._1914 | -
rxn05150_c: zinc transport via ABC system | H2O [cytosol] + ATP [cytosol] + Zn2+ [extracellular] => ADP [cytosol] + Phosphate [cytosol] + Zn2+ [cytosol] + H+ [cytosol] | several | 3.A.1.15.-, 7.2.2.s | 1598_._176_._peg_._2929 | -
rxn05292_c: FE3t4 | fe3 [extracellular] => fe3 [cytosol] | several | - | 1598_._176_._peg_._1555 | -
rxn05199_c: Uridine permease | H+ [extracellular] + Uridine [extracellular] <=> H+ [cytosol] + Uridine [cytosol] | several | - | 1598_._176_._peg_._1914 | -
rxn05205_c: Transport of deoxycytidine, extracellular | H+ [extracellular] + Deoxycytidine [extracellular] <=> H+ [cytosol] + Deoxycytidine [cytosol] | several | - | 1598_._176_._peg_._1914 | -
rxn05649_c: D-serine transport via proton symport | H+ [extracellular] + D-Serine [extracellular] <=> H+ [cytosol] + D-Serine [cytosol] | several | 2.A.3.1.- | 1598_._176_._peg_._2671 or 1598_._176_._peg_._346 | -
rxn05307_c: SERt2 | L-Serine [extracellular] + H+ [extracellular] <=> L-Serine [cytosol] + H+ [cytosol] | several | 2.A.42.-.- | 1598_._176_._peg_._2671 or 1598_._176_._peg_._346 | -
rxn05671_c: D-xylose transport in via proton symport | H+ [extracellular] + Xylose [extracellular] <=> H+ [cytosol] + Xylose [cytosol] | several | - | 1598_._176_._peg_._2561 or 1598_._176_._peg_._1766 | -
rxn05183_c: D-methionine transport via ABC system | H2O [cytosol] + ATP [cytosol] + D-Methionine [extracellular] => ADP [cytosol] + Phosphate [cytosol] + H+ [cytosol] + D-Methionine [cytosol] | several | 7.4.2.j | (1598_._176_._peg_._153 or 1598_._176_._peg_._388 or 1598_._176_._peg_._436) and 1598_._176_._peg_._438 | -
rxn05496_c: L-alanine transport in via proton symport | L-Alanine [extracellular] + H+ [extracellular] <=> L-Alanine [cytosol] + H+ [cytosol] | several | - | 1598_._176_._peg_._1554 | -
rxn09688_c: deoxyguanosine transport in via proton symport | H+ [extracellular] + Deoxyguanosine [extracellular] <=> H+ [cytosol] + Deoxyguanosine [cytosol] | several | - | 1598_._176_._peg_._1914 | -
rxn05202_c: Xanthine ion-coupled transport | H+ [extracellular] + XAN [extracellular] <=> H+ [cytosol] + XAN [cytosol] | several | 2.A.40.-.- | 1598_._176_._peg_._2351 | -
rxn05682_c: allantoin transport in via proton symport | H+ [extracellular] + Allantoin [extracellular] <=> H+ [cytosol] + Allantoin [cytosol] | several | - | 1598_._176_._peg_._962 | -
rxn05645_c: riboflavin transport in via proton symport | H+ [extracellular] + Riboflavin [extracellular] <=> H+ [cytosol] + Riboflavin [cytosol] | several | - | 1598_._176_._peg_._1960 | -
rxn09687_c: deoxyinosine transport in via proton symport | H+ [extracellular] + Deoxyinosine [extracellular] <=> H+ [cytosol] + Deoxyinosine [cytosol] | several | - | 1598_._176_._peg_._1914 | -
rxn05494_c: D-alanine transport via proton symport | H+ [extracellular] + D-Alanine [extracellular] <=> H+ [cytosol] + D-Alanine [cytosol] | several | 2.A.3.1.- | (1598_._176_._peg_._2671 or 1598_._176_._peg_._346) or 1598_._176_._peg_._1554 or (1598_._176_._peg_._2671 or 1598_._176_._peg_._346) | -
rxn05566_c: D-galactose transport in via proton symport | H+ [extracellular] + Galactose [extracellular] <=> H+ [cytosol] + Galactose [cytosol] | several | - | 1598_._176_._peg_._2561 or 1598_._176_._peg_._2646 | -
rxn05527_c: cytosine transport in via proton symport | H+ [extracellular] + Cytosine [extracellular] <=> H+ [cytosol] + Cytosine [cytosol] | several | - | 1598_._176_._peg_._475 or 1598_._176_._peg_._962 | -
rxn05207_c: Na+/malate symporter | L-Malate [extracellular] + Na+ [extracellular] <=> L-Malate [cytosol] + Na+ [cytosol] | several | - | 1598_._176_._peg_._2434 | -
rxn05605_c: Maltose permease MAL31 | H+ [extracellular] + L-Malate [extracellular] <=> H+ [cytosol] + L-Malate [cytosol] | several | 2.A.56.-.- | 1598_._176_._peg_._2434 | -
rxn09657_c: Thiamine transporter | H+ [extracellular] + Thiamin [extracellular] <=> H+ [cytosol] + Thiamin [cytosol] | several | - | 1598_._176_._peg_._962 | -
rxn09674_c: L-lysine reversible transport via proton symport | L-Lysine [extracellular] + H+ [extracellular] <=> L-Lysine [cytosol] + H+ [cytosol] | several | - | 1598_._176_._peg_._2949 | -
rxn05195_c: ATP phosphohydrolase (ferric-ion-transporting) | H2O [cytosol] + ATP [cytosol] + fe3 [extracellular] => ADP [cytosol] + Phosphate [cytosol] + H+ [cytosol] + fe3 [cytosol] | several | 3.6.3.30, 7.2.2.e | - | -
rxn05209_c: Proton sodium antiport | H+ [cytosol] + Na+ [extracellular] <=> H+ [extracellular] + Na+ [cytosol] | several | - | 1598_._176_._peg_._426 or 1598_._176_._peg_._2027 or (1598_._176_._peg_._2027 and 1598_._176_._peg_._467) | -
rxn10121_c: Nitrate reductase (Menaquinol-8) | 2 H+ [cytosol] + Nitrate [cytosol] + Menaquinol 8 [cytosol] <=> H2O [cytosol] + 2 H+ [extracellular] + Nitrite [cytosol] + Menaquinone 8 [cytosol] | several | - | 1598_._176_._peg_._2317 and 1598_._176_._peg_._2318 and 1598_._176_._peg_._2319 and 1598_._176_._peg_._2320 | -
rxn05618_c: manganese transport in via proton symport | Mn2+ [extracellular] + H+ [extracellular] => Mn2+ [cytosol] + H+ [cytosol] | several | 2.A.55.-.- | 1598_._176_._peg_._1850 or 1598_._176_._peg_._2827 | -
rxn10474_c: cobalt transport in/out via permease (no H+) | Co2+ [cytosol] <=> Co2+ [extracellular] | several | - | 1598_._176_._peg_._2349 | -
rxn10120_c: Nitrate reductase (Ubiquinol-8) | 2 H+ [cytosol] + Nitrate [cytosol] + Ubiquinol-8 [cytosol] => H2O [cytosol] + 2 H+ [extracellular] + Nitrite [cytosol] + Ubiquinone-8 [cytosol] | several | 1.7.99.4 | 1598_._176_._peg_._2317 and 1598_._176_._peg_._2318 and 1598_._176_._peg_._2319 and 1598_._176_._peg_._2320 | -
rxn05613_c: L-methionine S-oxide transport via ABC system | H2O [cytosol] + ATP [cytosol] + L-Methionine S-oxide [extracellular] => ADP [cytosol] + Phosphate [cytosol] + H+ [cytosol] + L-Methionine S-oxide [cytosol] | several | - | (1598_._176_._peg_._153 or 1598_._176_._peg_._388 or 1598_._176_._peg_._436) and 1598_._176_._peg_._438 | -
rxn10473_c: chlorideion transport out via diffusion | Cl- [cytosol] <=> Cl- [extracellular] | several | - | 1598_._176_._peg_._2107 | -
rxn05493_c: Transport of a-ketoglutarate, extracellular | 2-Oxoglutarate [extracellular] + H+ [extracellular] <=> 2-Oxoglutarate [cytosol] + H+ [cytosol] | several | 2.A.1.6.- | 1598_._176_._peg_._2434 | -
rxn10343_c: Mercury (Hg+2) ABC transporter | H2O [cytosol] + ATP [cytosol] + Hg2+ [cytosol] => ADP [cytosol] + Phosphate [cytosol] + H+ [cytosol] + Hg2+ [extracellular] | several | - | 1598_._176_._peg_._2620 or 1598_._176_._peg_._452 or 1598_._176_._peg_._499 | -
rxn10806_c: cytochrome oxidase bd (menaquinol-8: 2 protons) | 0.5 O2 [cytosol] + 2 H+ [cytosol] + Menaquinol 8 [cytosol] => H2O [cytosol] + 2 H+ [extracellular] + Menaquinone 8 [cytosol] | several | - | 1598_._176_._peg_._2534 or 1598_._176_._peg_._2533 | -
rxn05201_c: Hypoxanthine ion-coupled transport | H+ [extracellular] + HYXN [extracellular] <=> H+ [cytosol] + HYXN [cytosol] | several | - | 1598_._176_._peg_._2544 | -
rxn05223_c: Biotin ABC transporter | H2O [cytosol] + ATP [cytosol] + BIOT [extracellular] => ADP [cytosol] + Phosphate [cytosol] + H+ [cytosol] + BIOT [cytosol] | several | - | 1598_._176_._peg_._1791 | -
rxn05468_c: O2 transport via diffusion | O2 [extracellular] <=> O2 [cytosol] | several | - | - | -
rxn05197_c: Uracil permease | H+ [extracellular] + Uracil [extracellular] <=> H+ [cytosol] + Uracil [cytosol] | several | 2.A.40.-.- | 1598_._176_._peg_._962 or 1598_._176_._peg_._2579 | -
rxn05155_c: ATP phosphohydrolase (polar-amino-acid-importing) | H2O [cytosol] + ATP [cytosol] + L-Glutamine [extracellular] => ADP [cytosol] + Phosphate [cytosol] + L-Glutamine [cytosol] + H+ [cytosol] | several | 3.6.3.21, 7.4.2.1 | 1598_._176_._peg_._164 | -
rxn05206_c: Potassium uptake | K+ [extracellular] <=> K+ [cytosol] | several | 1.A.1.-.- | 1598_._176_._peg_._1296 or 1598_._176_._peg_._2493 | -
rxn05177_c: thiamine transport via ABC system | H2O [cytosol] + ATP [cytosol] + Thiamin [extracellular] => ADP [cytosol] + Phosphate [cytosol] + H+ [cytosol] + Thiamin [cytosol] | several | 7.6.2.p | 1598_._176_._peg_._2024 and 1598_._176_._peg_._2025 | -
rxn05467_c: CO2 transporter via diffusion | CO2 [extracellular] <=> CO2 [cytosol] | several | - | - | -
rxn13781_c: Dephospho-CoA transporter | 2 H+ [extracellular] + Dephospho-CoA [extracellular] => 2 H+ [cytosol] + Dephospho-CoA [cytosol] | several | - | - | -
rxn05175_c: spermidine transport via ABC system | H2O [cytosol] + ATP [cytosol] + Spermidine [extracellular] => ADP [cytosol] + Phosphate [cytosol] + H+ [cytosol] + Spermidine [cytosol] | several | 3.6.3.31 | - | -
rxn05519_c: chorismate transport in/out via proton symport | H+ [extracellular] + Chorismate [extracellular] => H+ [cytosol] + Chorismate [cytosol] | several | - | - | -
rxn10832_c: CoA transporter | CoA [extracellular] => CoA [cytosol] | several | - | - | -
rxn05299_c: HISt2 | H+ [extracellular] + L-Histidine [extracellular] => H+ [cytosol] + L-Histidine [cytosol] | several | - | - | -
rxn12549_c: 4-Hydroxybenzoate transport via proton symport | H+ [extracellular] + 4-Hydroxybenzoate [extracellular] => H+ [cytosol] + 4-Hydroxybenzoate [cytosol] | several | - | - | -
rxn05651_c: sulfate transport in via proton symport | Sulfate [extracellular] + H+ [extracellular] => Sulfate [cytosol] + H+ [cytosol] | several | 2.A.53.-.- | - | -
rxn05669_c: L-valine transport in via proton symport | H+ [extracellular] + L-Valine [extracellular] => H+ [cytosol] + L-Valine [cytosol] | several | - | - | -
rxn10161_c: Octadecanoate transport via proton symport | H+ [extracellular] + ocdca [extracellular] => H+ [cytosol] + ocdca [cytosol] | several | - | - | -
rxn13778_c: S-Adenosyl-L-homocysteine transporter | S-Ribosylhomocysteine [extracellular] => S-Ribosylhomocysteine [cytosol] | several | - | - | -
rxn05244_c: Branched chain amino acid:H+ symporter (Isoleucine) | H+ [extracellular] + L-Isoleucine [extracellular] => H+ [cytosol] + L-Isoleucine [cytosol] | several | - | - | -
rxn09677_c: oxidized glutathione irreversible uniport | Oxidized glutathione [extracellular] => Oxidized glutathione [cytosol] | several | - | - | -
rxn05663_c: L-tryptophan transport in via proton symport | L-Tryptophan [extracellular] + H+ [extracellular] => L-Tryptophan [cytosol] + H+ [cytosol] | several | 2.A.3.1.- | - | -
rxn05514_c: calcium transport in/out via proton antiporter | Ca2+ [extracellular] + H+ [cytosol] => Ca2+ [cytosol] + H+ [extracellular] | several | 2.A.19.-.- | - | -
rxn05301_c: TYRt6 | H+ [extracellular] + L-Tyrosine [extracellular] => H+ [cytosol] + L-Tyrosine [cytosol] | several | 2.A.3.1.- | - | -
rxn10181_c: NMN permease | Nicotinamide ribonucleotide [extracellular] => Nicotinamide ribonucleotide [cytosol] | several | - | - | -
rxn05243_c: Branched chain amino acid:H+ symporter (Leucine) | H+ [extracellular] + L-Leucine [extracellular] => H+ [cytosol] + L-Leucine [cytosol] | several | - | - | -
rxn05306_c: PHEt6 | L-Phenylalanine [extracellular] + H+ [extracellular] => L-Phenylalanine [cytosol] + H+ [cytosol] | several | 2.A.3.1.- | - | -
rxn05148_c: Heme transport via ABC system | H2O [cytosol] + ATP [cytosol] + Heme [extracellular] => ADP [cytosol] + Phosphate [cytosol] + Heme [cytosol] + H+ [cytosol] | several | - | - | -
rxn05255_c: folate transport via proton simport | H+ [extracellular] + Folate [extracellular] => H+ [cytosol] + Folate [cytosol] | several | - | - | -
rxn10481_c: Copper transport via ABC system | H2O [cytosol] + ATP [cytosol] + Cu2+ [extracellular] => ADP [cytosol] + Phosphate [cytosol] + Cu2+ [cytosol] + H+ [cytosol] | several | - | 1598_._176_._peg_._2620 or 1598_._176_._peg_._452 or 1598_._176_._peg_._499 | -
rxn05528_c: Copper-transporting ATPase | H2O [cytosol] + ATP [cytosol] + Cu2+ [cytosol] => ADP [cytosol] + Phosphate [cytosol] + Cu2+ [extracellular] + H+ [cytosol] | several | 3.6.3.-, 3.6.3.4, 3.A.3.-.- | 1598_._176_._peg_._2620 or 1598_._176_._peg_._452 or 1598_._176_._peg_._499 | -
rxn10571_c: Mg2+-importing ATPase | H2O [cytosol] + ATP [cytosol] + Mg [extracellular] => ADP [cytosol] + Phosphate [cytosol] + H+ [cytosol] + Mg [cytosol] | several | 3.6.3.2, 7.2.2.m | - | -
rxn05616_c: magnesium transport in/out via permease (no H+) | Mg [cytosol] <=> Mg [extracellular] | several | 1.A.35.-.- | 1598_._176_._peg_._2349 | -

Genes: 1598_._176_._peg_._1914, 1598_._176_._peg_._774, 1598_._176_._peg_._1822, 1598_._176_._peg_._2534, 1598_._176_._peg_._153, 1598_._176_._peg_._388, 1598_._176_._peg_._436, 1598_._176_._peg_._438, 1598_._176_._peg_._2620, 1598_._176_._peg_._452, 1598_._176_._peg_._499, 1598_._176_._peg_._2671, 1598_._176_._peg_._346, 1598_._176_._peg_._2582, 1598_._176_._peg_._60, 1598_._176_._peg_._902, 1598_._176_._peg_._2165, 1598_._176_._peg_._2561, 1598_._176_._peg_._1923, 1598_._176_._peg_._1821, 1598_._176_._peg_._1879, 1598_._176_._peg_._1549, 1598_._176_._peg_._1859, 1598_._176_._peg_._2353, 1598_._176_._peg_._2592, 1598_._176_._peg_._2593, 1598_._176_._peg_._693, 1598_._176_._peg_._694, 1598_._176_._peg_._1835, 1598_._176_._peg_._1836, 1598_._176_._peg_._1837, 1598_._176_._peg_._1838, 1598_._176_._peg_._2533, 1598_._176_._peg_._2929, 1598_._176_._peg_._1555, 1598_._176_._peg_._863, 1598_._176_._peg_._2540, 1598_._176_._peg_._2542, 1598_._176_._peg_._1766, 1598_._176_._peg_._1554, 1598_._176_._peg_._2351, 1598_._176_._peg_._962, 1598_._176_._peg_._1960, 1598_._176_._peg_._2646, 1598_._176_._peg_._475, 1598_._176_._peg_._2434, 1598_._176_._peg_._2949, 1598_._176_._peg_._426, 1598_._176_._peg_._2027, 1598_._176_._peg_._467, 1598_._176_._peg_._2317, 1598_._176_._peg_._2318, 1598_._176_._peg_._2319, 1598_._176_._peg_._2320, 1598_._176_._peg_._1850, 1598_._176_._peg_._2827, 1598_._176_._peg_._2349, 1598_._176_._peg_._2107, 1598_._176_._peg_._2544, 1598_._176_._peg_._1791, 1598_._176_._peg_._2579, 1598_._176_._peg_._164, 1598_._176_._peg_._1296, 1598_._176_._peg_._2493, 1598_._176_._peg_._2024, 1598_._176_._peg_._2025, 1598_._176_._peg_._78